SRR9206395.asm1 (Gibbons-Lab/2021_microbiome_course_data): Mannan Metabolism
Organism: an organism or community that the file does not name
7 reactions and 1 gene.
The model file names no subsystems; reactions are grouped by the subsystem or pathway that their identifiers have in BiGG, VMH, KEGG or MetaCyc, so a group may be only a fragment of its pathway.

1. Hydrolysis of galactomannan
   Galactomannan(n=4 repeat units mannose, alpha-1,4 man) + 3 H2O -> D-Galactose + 3 D-Mannose  (cytosol)
   Genes: k141_46_12

2. Hydrolysis of galactomannan
   Galactomannan(n=6 repeat units mannose, alpha-1,4 man) + 5 H2O -> 2 D-Galactose + 4 D-Mannose  (cytosol)
   Genes: k141_46_12

3. Hydrolysis of glucomannan
   Glucomannan (n=4 repeat units, glc beta-1,4 man) + 3 H2O -> D-Glucose + 3 D-Mannose  (cytosol)
   Genes: k141_46_12

4. Hydrolysis of glucomannan
   Glucomannan (n=6 repeat units, glc beta-1,4 man) + 5 H2O -> 2 D-Glucose + 4 D-Mannose  (cytosol)
   Genes: k141_46_12

5. Mannase
   H2O + Mannotetraose -> D-Mannose + Mannotriose (beta-1,4)  (cytosol)
   Genes: k141_46_12

6. Mannase
   H2O + Mannotriose (beta-1,4) -> D-Mannose + Mannobiose (beta-1,4)  (cytosol)
   Genes: k141_46_12

7. Mannase
   H2O + Mannobiose (beta-1,4) -> 2 D-Mannose  (cytosol)
   Genes: k141_46_12